One subsystem of ecModel_batch (SysBioChalmers/EnzymeConstrained_humanModels), a genome-scale metabolic model of Homo sapiens: 122 reactions and 27 genes.

- chylomicron => pmet_HMR_0001 in the extracellular. (arm), encoded by MGLL or ABHD12 or SDC1 or HSPG2 or ABHD6 or GPIHBP1.
- pmet_HMR_0001 + 0.00024582 prot_Q99685 => chylomicron remnant + 77243 TAG-chylomicron pool in the extracellular. (No1), encoded by MGLL.
- pmet_HMR_0001 + 0.00024582 prot_Q8N2K0 => chylomicron remnant + 77243 TAG-chylomicron pool in the extracellular. (No2), encoded by ABHD12.
- pmet_HMR_0001 + 0.00024582 prot_P18827 => chylomicron remnant + 77243 TAG-chylomicron pool in the extracellular. (No3), encoded by SDC1.
- pmet_HMR_0001 + 0.00024582 prot_P98160 => chylomicron remnant + 77243 TAG-chylomicron pool in the extracellular. (No4), encoded by HSPG2.
- pmet_HMR_0001 + 0.00024582 prot_Q9BV23 => chylomicron remnant + 77243 TAG-chylomicron pool in the extracellular. (No5), encoded by ABHD6.
- pmet_HMR_0001 + 0.00024582 prot_Q8IV16 => chylomicron remnant + 77243 TAG-chylomicron pool in the extracellular. (No6), encoded by GPIHBP1.
- 1,2-diacylglycerol-chylomicron pool + H2O => pmet_HMR_0003 in the extracellular. (arm), encoded by PNPLA4 or LIPE or PNPLA3 or LIPG or DAGLA or DAGLB or PNPLA2 or PNLIPRP2.
- pmet_HMR_0003 + 3.1095e-08 prot_P41247 => 1-acylglycerol-chylomicron pool + fatty acid-chylomicron pool in the extracellular. (No1), encoded by PNPLA4.
- pmet_HMR_0003 + 3.4722e-07 prot_Q05469 => 1-acylglycerol-chylomicron pool + fatty acid-chylomicron pool in the extracellular. (No2), encoded by LIPE.
- 3.1095e-08 prot_Q9NST1 + pmet_HMR_0003 => 1-acylglycerol-chylomicron pool + fatty acid-chylomicron pool in the extracellular. (No3), encoded by PNPLA3.
- pmet_HMR_0003 + 3.1095e-08 prot_Q9Y5X9 => 1-acylglycerol-chylomicron pool + fatty acid-chylomicron pool in the extracellular. (No4), encoded by LIPG.
- pmet_HMR_0003 + 4.2735e-08 prot_Q9Y4D2 => 1-acylglycerol-chylomicron pool + fatty acid-chylomicron pool in the extracellular. (No5), encoded by DAGLA.
- pmet_HMR_0003 + 4.2735e-08 prot_Q8NCG7 => 1-acylglycerol-chylomicron pool + fatty acid-chylomicron pool in the extracellular. (No6), encoded by DAGLB.
- pmet_HMR_0003 + 3.1095e-08 prot_Q96AD5 => 1-acylglycerol-chylomicron pool + fatty acid-chylomicron pool in the extracellular. (No7), encoded by PNPLA2.
- pmet_HMR_0003 + 3.1095e-08 prot_P54317 => 1-acylglycerol-chylomicron pool + fatty acid-chylomicron pool in the extracellular. (No8), encoded by PNLIPRP2.
- 1-acylglycerol-chylomicron pool + H2O => pmet_HMR_0005 in the cytosol. (arm), encoded by MGLL or ABHD12 or ABHD6.
- 0.00024582 prot_Q99685 [extracellular] + pmet_HMR_0005 [cytosol] => fatty acid-LD-TG1 pool [cytosol] + glycerol [cytosol]. (No1), encoded by MGLL.
- 0.00024582 prot_Q8N2K0 [extracellular] + pmet_HMR_0005 [cytosol] => fatty acid-LD-TG1 pool [cytosol] + glycerol [cytosol]. (No2), encoded by ABHD12.
- 0.00024582 prot_Q9BV23 [extracellular] + pmet_HMR_0005 [cytosol] => fatty acid-LD-TG1 pool [cytosol] + glycerol [cytosol]. (No3), encoded by ABHD6.
- FAD [mitochondria] + sn-glycerol-3-phosphate [mitochondria] + 8.3417e-06 prot_P43304 [extracellular] => DHAP [mitochondria] + FADH2 [mitochondria]. (No1), encoded by GPD2.
- 1,2-diacylglycerol-LD-PI pool + H2O => pmet_HMR_0668 in the cytosol. (arm), encoded by PNPLA4 or LIPE or PNPLA3 or LIPG or DAGLA or DAGLB or PNPLA2 or PNLIPRP2.
- 3.1095e-08 prot_P41247 [extracellular] + pmet_HMR_0668 [cytosol] => 1-acylglycerol-LD-PI pool [cytosol] + fatty acid-LD-PI pool [cytosol]. (No1), encoded by PNPLA4.
- 1-acylglycerol-LD-PI pool + H2O => pmet_HMR_0683 in the cytosol. (arm), encoded by MGLL or ABHD12 or ABHD6.
- 0.00024582 prot_Q99685 [extracellular] + pmet_HMR_0683 [cytosol] => fatty acid-LD-PI pool [cytosol] + glycerol [cytosol]. (No1), encoded by MGLL.
- 0.00024582 prot_Q8N2K0 [extracellular] + pmet_HMR_0683 [cytosol] => fatty acid-LD-PI pool [cytosol] + glycerol [cytosol]. (No2), encoded by ABHD12.
- 0.00024582 prot_Q9BV23 [extracellular] + pmet_HMR_0683 [cytosol] => fatty acid-LD-PI pool [cytosol] + glycerol [cytosol]. (No3), encoded by ABHD6.
- 3.4722e-07 prot_Q05469 [extracellular] + pmet_HMR_0668 [cytosol] => 1-acylglycerol-LD-PI pool [cytosol] + fatty acid-LD-PI pool [cytosol]. (No2), encoded by LIPE.
- 3.1095e-08 prot_Q9NST1 [extracellular] + pmet_HMR_0668 [cytosol] => 1-acylglycerol-LD-PI pool [cytosol] + fatty acid-LD-PI pool [cytosol]. (No3), encoded by PNPLA3.
- 3.1095e-08 prot_Q9Y5X9 [extracellular] + pmet_HMR_0668 [cytosol] => 1-acylglycerol-LD-PI pool [cytosol] + fatty acid-LD-PI pool [cytosol]. (No4), encoded by LIPG.
- 4.2735e-08 prot_Q9Y4D2 [extracellular] + pmet_HMR_0668 [cytosol] => 1-acylglycerol-LD-PI pool [cytosol] + fatty acid-LD-PI pool [cytosol]. (No5), encoded by DAGLA.
- 4.2735e-08 prot_Q8NCG7 [extracellular] + pmet_HMR_0668 [cytosol] => 1-acylglycerol-LD-PI pool [cytosol] + fatty acid-LD-PI pool [cytosol]. (No6), encoded by DAGLB.
- 3.1095e-08 prot_Q96AD5 [extracellular] + pmet_HMR_0668 [cytosol] => 1-acylglycerol-LD-PI pool [cytosol] + fatty acid-LD-PI pool [cytosol]. (No7), encoded by PNPLA2.
- 3.1095e-08 prot_P54317 [extracellular] + pmet_HMR_0668 [cytosol] => 1-acylglycerol-LD-PI pool [cytosol] + fatty acid-LD-PI pool [cytosol]. (No8), encoded by PNLIPRP2.
- 1,2-diacylglycerol-LD-PC pool + H2O => pmet_HMR_0669 in the cytosol. (arm), encoded by PNPLA4 or LIPE or PNPLA3 or LIPG or DAGLA or DAGLB or PNPLA2 or PNLIPRP2.
- 3.1095e-08 prot_P41247 [extracellular] + pmet_HMR_0669 [cytosol] => 1-acylglycerol-LD-PC pool [cytosol] + fatty acid-LD-PC pool [cytosol]. (No1), encoded by PNPLA4.
- 1-acylglycerol-LD-PC pool + H2O => pmet_HMR_0680 in the cytosol. (arm), encoded by MGLL or ABHD12 or ABHD6.
- 0.00024582 prot_Q99685 [extracellular] + pmet_HMR_0680 [cytosol] => fatty acid-LD-PC pool [cytosol] + glycerol [cytosol]. (No1), encoded by MGLL.
- 0.00024582 prot_Q8N2K0 [extracellular] + pmet_HMR_0680 [cytosol] => fatty acid-LD-PC pool [cytosol] + glycerol [cytosol]. (No2), encoded by ABHD12.
- 0.00024582 prot_Q9BV23 [extracellular] + pmet_HMR_0680 [cytosol] => fatty acid-LD-PC pool [cytosol] + glycerol [cytosol]. (No3), encoded by ABHD6.
- 3.4722e-07 prot_Q05469 [extracellular] + pmet_HMR_0669 [cytosol] => 1-acylglycerol-LD-PC pool [cytosol] + fatty acid-LD-PC pool [cytosol]. (No2), encoded by LIPE.
- 3.1095e-08 prot_Q9NST1 [extracellular] + pmet_HMR_0669 [cytosol] => 1-acylglycerol-LD-PC pool [cytosol] + fatty acid-LD-PC pool [cytosol]. (No3), encoded by PNPLA3.
- 3.1095e-08 prot_Q9Y5X9 [extracellular] + pmet_HMR_0669 [cytosol] => 1-acylglycerol-LD-PC pool [cytosol] + fatty acid-LD-PC pool [cytosol]. (No4), encoded by LIPG.
- 4.2735e-08 prot_Q9Y4D2 [extracellular] + pmet_HMR_0669 [cytosol] => 1-acylglycerol-LD-PC pool [cytosol] + fatty acid-LD-PC pool [cytosol]. (No5), encoded by DAGLA.
- 4.2735e-08 prot_Q8NCG7 [extracellular] + pmet_HMR_0669 [cytosol] => 1-acylglycerol-LD-PC pool [cytosol] + fatty acid-LD-PC pool [cytosol]. (No6), encoded by DAGLB.
- 3.1095e-08 prot_Q96AD5 [extracellular] + pmet_HMR_0669 [cytosol] => 1-acylglycerol-LD-PC pool [cytosol] + fatty acid-LD-PC pool [cytosol]. (No7), encoded by PNPLA2.
- 3.1095e-08 prot_P54317 [extracellular] + pmet_HMR_0669 [cytosol] => 1-acylglycerol-LD-PC pool [cytosol] + fatty acid-LD-PC pool [cytosol]. (No8), encoded by PNLIPRP2.
- 1,2-diacylglycerol-LD-PE pool + H2O => pmet_HMR_0670 in the cytosol. (arm), encoded by PNPLA4 or LIPE or PNPLA3 or LIPG or DAGLA or DAGLB or PNPLA2 or PNLIPRP2.
- 3.1095e-08 prot_P41247 [extracellular] + pmet_HMR_0670 [cytosol] => 1-acylglycerol-LD-PE pool [cytosol] + fatty acid-LD-PE pool [cytosol]. (No1), encoded by PNPLA4.
- 1-acylglycerol-LD-PE pool + H2O => pmet_HMR_0681 in the cytosol. (arm), encoded by MGLL or ABHD12 or ABHD6.
- 0.00024582 prot_Q99685 [extracellular] + pmet_HMR_0681 [cytosol] => fatty acid-LD-PE pool [cytosol] + glycerol [cytosol]. (No1), encoded by MGLL.
- 0.00024582 prot_Q8N2K0 [extracellular] + pmet_HMR_0681 [cytosol] => fatty acid-LD-PE pool [cytosol] + glycerol [cytosol]. (No2), encoded by ABHD12.
- 0.00024582 prot_Q9BV23 [extracellular] + pmet_HMR_0681 [cytosol] => fatty acid-LD-PE pool [cytosol] + glycerol [cytosol]. (No3), encoded by ABHD6.
- 3.4722e-07 prot_Q05469 [extracellular] + pmet_HMR_0670 [cytosol] => 1-acylglycerol-LD-PE pool [cytosol] + fatty acid-LD-PE pool [cytosol]. (No2), encoded by LIPE.
- 3.1095e-08 prot_Q9NST1 [extracellular] + pmet_HMR_0670 [cytosol] => 1-acylglycerol-LD-PE pool [cytosol] + fatty acid-LD-PE pool [cytosol]. (No3), encoded by PNPLA3.
- 3.1095e-08 prot_Q9Y5X9 [extracellular] + pmet_HMR_0670 [cytosol] => 1-acylglycerol-LD-PE pool [cytosol] + fatty acid-LD-PE pool [cytosol]. (No4), encoded by LIPG.
- 4.2735e-08 prot_Q9Y4D2 [extracellular] + pmet_HMR_0670 [cytosol] => 1-acylglycerol-LD-PE pool [cytosol] + fatty acid-LD-PE pool [cytosol]. (No5), encoded by DAGLA.
- 4.2735e-08 prot_Q8NCG7 [extracellular] + pmet_HMR_0670 [cytosol] => 1-acylglycerol-LD-PE pool [cytosol] + fatty acid-LD-PE pool [cytosol]. (No6), encoded by DAGLB.
- 3.1095e-08 prot_Q96AD5 [extracellular] + pmet_HMR_0670 [cytosol] => 1-acylglycerol-LD-PE pool [cytosol] + fatty acid-LD-PE pool [cytosol]. (No7), encoded by PNPLA2.
- 3.1095e-08 prot_P54317 [extracellular] + pmet_HMR_0670 [cytosol] => 1-acylglycerol-LD-PE pool [cytosol] + fatty acid-LD-PE pool [cytosol]. (No8), encoded by PNLIPRP2.
- 1,2-diacylglycerol-LD-PS pool + H2O => pmet_HMR_0671 in the cytosol. (arm), encoded by PNPLA4 or LIPE or PNPLA3 or LIPG or DAGLA or DAGLB or PNPLA2 or PNLIPRP2.
- 3.1095e-08 prot_P41247 [extracellular] + pmet_HMR_0671 [cytosol] => 1-acylglycerol-LD-PS pool [cytosol] + fatty acid-LD-PS pool [cytosol]. (No1), encoded by PNPLA4.
- 1-acylglycerol-LD-PS pool + H2O => pmet_HMR_0682 in the cytosol. (arm), encoded by MGLL or ABHD12 or ABHD6.
- 0.00024582 prot_Q99685 [extracellular] + pmet_HMR_0682 [cytosol] => fatty acid-LD-PS pool [cytosol] + glycerol [cytosol]. (No1), encoded by MGLL.
- 0.00024582 prot_Q8N2K0 [extracellular] + pmet_HMR_0682 [cytosol] => fatty acid-LD-PS pool [cytosol] + glycerol [cytosol]. (No2), encoded by ABHD12.
- 0.00024582 prot_Q9BV23 [extracellular] + pmet_HMR_0682 [cytosol] => fatty acid-LD-PS pool [cytosol] + glycerol [cytosol]. (No3), encoded by ABHD6.
- 3.4722e-07 prot_Q05469 [extracellular] + pmet_HMR_0671 [cytosol] => 1-acylglycerol-LD-PS pool [cytosol] + fatty acid-LD-PS pool [cytosol]. (No2), encoded by LIPE.
- 3.1095e-08 prot_Q9NST1 [extracellular] + pmet_HMR_0671 [cytosol] => 1-acylglycerol-LD-PS pool [cytosol] + fatty acid-LD-PS pool [cytosol]. (No3), encoded by PNPLA3.
- 3.1095e-08 prot_Q9Y5X9 [extracellular] + pmet_HMR_0671 [cytosol] => 1-acylglycerol-LD-PS pool [cytosol] + fatty acid-LD-PS pool [cytosol]. (No4), encoded by LIPG.
- 4.2735e-08 prot_Q9Y4D2 [extracellular] + pmet_HMR_0671 [cytosol] => 1-acylglycerol-LD-PS pool [cytosol] + fatty acid-LD-PS pool [cytosol]. (No5), encoded by DAGLA.
- 4.2735e-08 prot_Q8NCG7 [extracellular] + pmet_HMR_0671 [cytosol] => 1-acylglycerol-LD-PS pool [cytosol] + fatty acid-LD-PS pool [cytosol]. (No6), encoded by DAGLB.
- 3.1095e-08 prot_Q96AD5 [extracellular] + pmet_HMR_0671 [cytosol] => 1-acylglycerol-LD-PS pool [cytosol] + fatty acid-LD-PS pool [cytosol]. (No7), encoded by PNPLA2.
- 3.1095e-08 prot_P54317 [extracellular] + pmet_HMR_0671 [cytosol] => 1-acylglycerol-LD-PS pool [cytosol] + fatty acid-LD-PS pool [cytosol]. (No8), encoded by PNLIPRP2.
- 1,2-diacylglycerol-LD-SM pool + H2O => pmet_HMR_0672 in the cytosol. (arm), encoded by PNPLA4 or LIPE or PNPLA3 or LIPG or DAGLA or DAGLB or PNPLA2 or PNLIPRP2.
- 3.1095e-08 prot_P41247 [extracellular] + pmet_HMR_0672 [cytosol] => 1-acylglycerol-LD-SM pool [cytosol] + fatty acid-LD-SM pool [cytosol]. (No1), encoded by PNPLA4.
- 1-acylglycerol-LD-SM pool + H2O => pmet_HMR_0684 in the cytosol. (arm), encoded by MGLL or ABHD12 or ABHD6.
- 0.00024582 prot_Q99685 [extracellular] + pmet_HMR_0684 [cytosol] => fatty acid-LD-SM pool [cytosol] + glycerol [cytosol]. (No1), encoded by MGLL.
- 0.00024582 prot_Q8N2K0 [extracellular] + pmet_HMR_0684 [cytosol] => fatty acid-LD-SM pool [cytosol] + glycerol [cytosol]. (No2), encoded by ABHD12.
- 0.00024582 prot_Q9BV23 [extracellular] + pmet_HMR_0684 [cytosol] => fatty acid-LD-SM pool [cytosol] + glycerol [cytosol]. (No3), encoded by ABHD6.
- 3.4722e-07 prot_Q05469 [extracellular] + pmet_HMR_0672 [cytosol] => 1-acylglycerol-LD-SM pool [cytosol] + fatty acid-LD-SM pool [cytosol]. (No2), encoded by LIPE.
- 3.1095e-08 prot_Q9NST1 [extracellular] + pmet_HMR_0672 [cytosol] => 1-acylglycerol-LD-SM pool [cytosol] + fatty acid-LD-SM pool [cytosol]. (No3), encoded by PNPLA3.
- 3.1095e-08 prot_Q9Y5X9 [extracellular] + pmet_HMR_0672 [cytosol] => 1-acylglycerol-LD-SM pool [cytosol] + fatty acid-LD-SM pool [cytosol]. (No4), encoded by LIPG.
- 4.2735e-08 prot_Q9Y4D2 [extracellular] + pmet_HMR_0672 [cytosol] => 1-acylglycerol-LD-SM pool [cytosol] + fatty acid-LD-SM pool [cytosol]. (No5), encoded by DAGLA.
- 4.2735e-08 prot_Q8NCG7 [extracellular] + pmet_HMR_0672 [cytosol] => 1-acylglycerol-LD-SM pool [cytosol] + fatty acid-LD-SM pool [cytosol]. (No6), encoded by DAGLB.
- 3.1095e-08 prot_Q96AD5 [extracellular] + pmet_HMR_0672 [cytosol] => 1-acylglycerol-LD-SM pool [cytosol] + fatty acid-LD-SM pool [cytosol]. (No7), encoded by PNPLA2.
- 3.1095e-08 prot_P54317 [extracellular] + pmet_HMR_0672 [cytosol] => 1-acylglycerol-LD-SM pool [cytosol] + fatty acid-LD-SM pool [cytosol]. (No8), encoded by PNLIPRP2.
- acyl-CoA-LD-TG2 pool [cytosol] + DHAP [cytosol] + 0.08813 prot_O15228 [extracellular] => acylglycerone-phosphate [cytosol] + CoA [cytosol]. (No1), encoded by GNPAT.
- 1,2-diacylglycerol-LD-TAG pool + ATP => pmet_HMR_0604 in the cytosol. (arm), encoded by DGKG or DGKA or DGKD or DGKH or DGKQ or DGKZ or DGKE or DGKI or DGKK.
- pmet_HMR_0604 [cytosol] + 1.2077e-05 prot_P49619 [extracellular] => ADP [cytosol] + H+ [cytosol] + phosphatidate-LD-TAG pool [cytosol]. (No1), encoded by DGKG.
- pmet_HMR_0604 [cytosol] + 1.2077e-05 prot_P23743 [extracellular] => ADP [cytosol] + H+ [cytosol] + phosphatidate-LD-TAG pool [cytosol]. (No2), encoded by DGKA.
- pmet_HMR_0604 [cytosol] + 1.2077e-05 prot_Q16760 [extracellular] => ADP [cytosol] + H+ [cytosol] + phosphatidate-LD-TAG pool [cytosol]. (No3), encoded by DGKD.
- pmet_HMR_0604 [cytosol] + 1.2077e-05 prot_Q86XP1 [extracellular] => ADP [cytosol] + H+ [cytosol] + phosphatidate-LD-TAG pool [cytosol]. (No4), encoded by DGKH.
- pmet_HMR_0604 [cytosol] + 1.2077e-05 prot_P52824 [extracellular] => ADP [cytosol] + H+ [cytosol] + phosphatidate-LD-TAG pool [cytosol]. (No5), encoded by DGKQ.
- pmet_HMR_0604 [cytosol] + 1.2077e-05 prot_Q13574 [extracellular] => ADP [cytosol] + H+ [cytosol] + phosphatidate-LD-TAG pool [cytosol]. (No6), encoded by DGKZ.
- pmet_HMR_0604 [cytosol] + 1.2077e-05 prot_P52429 [extracellular] => ADP [cytosol] + H+ [cytosol] + phosphatidate-LD-TAG pool [cytosol]. (No7), encoded by DGKE.
- pmet_HMR_0604 [cytosol] + 1.2077e-05 prot_O75912 [extracellular] => ADP [cytosol] + H+ [cytosol] + phosphatidate-LD-TAG pool [cytosol]. (No8), encoded by DGKI.
- pmet_HMR_0604 [cytosol] + 1.2077e-05 prot_Q5KSL6 [extracellular] => ADP [cytosol] + H+ [cytosol] + phosphatidate-LD-TAG pool [cytosol]. (No9), encoded by DGKK.
- 1,2-diacylglycerol-LD-TAG pool + acyl-CoA-LD-TG3 pool => pmet_HMR_0605 in the cytosol. (arm), encoded by DGAT2 or DGAT1.
- pmet_HMR_0605 [cytosol] + 0.031746 prot_Q96PD7 [extracellular] => CoA [cytosol] + TAG-LD pool [cytosol]. (No1), encoded by DGAT2.
- H2O + TAG-LD pool => pmet_HMR_0665 in the cytosol. (arm), encoded by PNPLA4 or LIPE or PNPLA3 or LIPG or DAGLA or DAGLB or PNPLA2 or PNLIPRP2.
- 3.1095e-08 prot_P41247 [extracellular] + pmet_HMR_0665 [cytosol] => 1,2-diacylglycerol-LD-TAG pool [cytosol] + fatty acid-LD-TG3 pool [cytosol]. (No1), encoded by PNPLA4.
- 1,2-diacylglycerol-LD-TAG pool + H2O => pmet_HMR_0667 in the cytosol. (arm), encoded by PNPLA4 or LIPE or PNPLA3 or LIPG or DAGLA or DAGLB or PNPLA2 or PNLIPRP2.
- 3.1095e-08 prot_P41247 [extracellular] + pmet_HMR_0667 [cytosol] => 1-acylglycerol-LD-TG1 pool [cytosol] + fatty acid-LD-TG2 pool [cytosol]. (No1), encoded by PNPLA4.
- 1-acylglycerol-LD-TG1 pool + H2O => pmet_HMR_0679 in the cytosol. (arm), encoded by MGLL or ABHD12 or ABHD6.
- 0.00024582 prot_Q99685 [extracellular] + pmet_HMR_0679 [cytosol] => fatty acid-LD-TG1 pool [cytosol] + glycerol [cytosol]. (No1), encoded by MGLL.
- 0.00024582 prot_Q8N2K0 [extracellular] + pmet_HMR_0679 [cytosol] => fatty acid-LD-TG1 pool [cytosol] + glycerol [cytosol]. (No2), encoded by ABHD12.
- 0.00024582 prot_Q9BV23 [extracellular] + pmet_HMR_0679 [cytosol] => fatty acid-LD-TG1 pool [cytosol] + glycerol [cytosol]. (No3), encoded by ABHD6.
- 3.4722e-07 prot_Q05469 [extracellular] + pmet_HMR_0667 [cytosol] => 1-acylglycerol-LD-TG1 pool [cytosol] + fatty acid-LD-TG2 pool [cytosol]. (No2), encoded by LIPE.
- 3.1095e-08 prot_Q9NST1 [extracellular] + pmet_HMR_0667 [cytosol] => 1-acylglycerol-LD-TG1 pool [cytosol] + fatty acid-LD-TG2 pool [cytosol]. (No3), encoded by PNPLA3.
- 3.1095e-08 prot_Q9Y5X9 [extracellular] + pmet_HMR_0667 [cytosol] => 1-acylglycerol-LD-TG1 pool [cytosol] + fatty acid-LD-TG2 pool [cytosol]. (No4), encoded by LIPG.
- 4.2735e-08 prot_Q9Y4D2 [extracellular] + pmet_HMR_0667 [cytosol] => 1-acylglycerol-LD-TG1 pool [cytosol] + fatty acid-LD-TG2 pool [cytosol]. (No5), encoded by DAGLA.
- 4.2735e-08 prot_Q8NCG7 [extracellular] + pmet_HMR_0667 [cytosol] => 1-acylglycerol-LD-TG1 pool [cytosol] + fatty acid-LD-TG2 pool [cytosol]. (No6), encoded by DAGLB.
- 3.1095e-08 prot_Q96AD5 [extracellular] + pmet_HMR_0667 [cytosol] => 1-acylglycerol-LD-TG1 pool [cytosol] + fatty acid-LD-TG2 pool [cytosol]. (No7), encoded by PNPLA2.
- 3.1095e-08 prot_P54317 [extracellular] + pmet_HMR_0667 [cytosol] => 1-acylglycerol-LD-TG1 pool [cytosol] + fatty acid-LD-TG2 pool [cytosol]. (No8), encoded by PNLIPRP2.
- 3.4722e-07 prot_Q05469 [extracellular] + pmet_HMR_0665 [cytosol] => 1,2-diacylglycerol-LD-TAG pool [cytosol] + fatty acid-LD-TG3 pool [cytosol]. (No2), encoded by LIPE.
- 3.1095e-08 prot_Q9NST1 [extracellular] + pmet_HMR_0665 [cytosol] => 1,2-diacylglycerol-LD-TAG pool [cytosol] + fatty acid-LD-TG3 pool [cytosol]. (No3), encoded by PNPLA3.
- 3.1095e-08 prot_Q9Y5X9 [extracellular] + pmet_HMR_0665 [cytosol] => 1,2-diacylglycerol-LD-TAG pool [cytosol] + fatty acid-LD-TG3 pool [cytosol]. (No4), encoded by LIPG.
- 4.2735e-08 prot_Q9Y4D2 [extracellular] + pmet_HMR_0665 [cytosol] => 1,2-diacylglycerol-LD-TAG pool [cytosol] + fatty acid-LD-TG3 pool [cytosol]. (No5), encoded by DAGLA.
- 4.2735e-08 prot_Q8NCG7 [extracellular] + pmet_HMR_0665 [cytosol] => 1,2-diacylglycerol-LD-TAG pool [cytosol] + fatty acid-LD-TG3 pool [cytosol]. (No6), encoded by DAGLB.
- 3.1095e-08 prot_Q96AD5 [extracellular] + pmet_HMR_0665 [cytosol] => 1,2-diacylglycerol-LD-TAG pool [cytosol] + fatty acid-LD-TG3 pool [cytosol]. (No7), encoded by PNPLA2.
- 3.1095e-08 prot_P54317 [extracellular] + pmet_HMR_0665 [cytosol] => 1,2-diacylglycerol-LD-TAG pool [cytosol] + fatty acid-LD-TG3 pool [cytosol]. (No8), encoded by PNLIPRP2.
- pmet_HMR_0605 [cytosol] + 0.031746 prot_O75907 [extracellular] => CoA [cytosol] + TAG-LD pool [cytosol]. (No2), encoded by DGAT1.

Subsystem: Acylglycerides metabolism